One subsystem of AGORA2 Streptococcus pneumoniae GA43265, a genome-scale metabolic model of Streptococcus pneumoniae GA43265, version 2.01: 52 reactions and 20 genes.

1. CDP-glycerol polyglycerophosphate glycerophosphotransferase
   N-Acetyl-beta-D-mannosaminyl-1,4-N-acetyl-D- glucosaminyldiphosphoundecaprenol + 45 CDPglycerol ⇌ 45 CMP + 45 proton + Prenol-45n teichoic acid  (cytosol)

2. D-alanine-polyphosphoribitol ligase
   45 D-alanine + 45 ATP + Prenol-45n teichoic acid → 45 AMP + 45 Water + 45 Diphosphate + Prenol-45n teichoic acid-alanine substituted  (cytosol)
   Genes: SPAR77_RS13740 and SPAR77_RS13755 and SPAR77_RS13750 and SPAR77_RS13745

3. Teichoic acid D-alanine substituted export
   Peptidoglycan polymer (n-1 subunits) + Prenol-45n teichoic acid-alanine substituted ⇌ glycerol teichoic acid (n=45), linked, D-ala substituted + Undecaprenyl phosphate  (cytosol)

4. UDP-N-acetylglucosamine:undecaprenylphosphate N-acetylglucosamine -1-phosphate transferase, EC 2.7.8.33
   UDP-N-acetyl-alpha-D-glucosamine(2-) + Undecaprenyl phosphate → UMP + Undecaprenyl diphospho N-acetyl-glucosamine  (cytosol)

5. Minor teichoic acid synthesis (n=30)
   Water + 30 UDP-N-acetyl-D-galactosamine(2-) + 30 UDPglucose ⇌ minor teichoic acid (acetylgalactosamine glucose phosphate, n=30) + 30 UDP + 30 UMP  (cytosol)

6. phospho-N-acetylmuramoyl-pentapeptide-transferase (gamma-glutamate), EC 2.7.8.13
   UDP-N-acetylmuramoyl-L-alanyl-gamma-D-glutamyl-L-lysyl-D-alanyl-D-alanine + Undecaprenyl phosphate → Undecaprenyl-diphospho-N-acetylmuramoyl-L-alanyl-gamma-D-glutamyl-L-lysyl-D-alanyl-D-alanine + UMP  (cytosol)
   Genes: SPAR77_RS04900

7. UDP-N-acetylglucosamine-N-acetylmuramyl-(pentapeptide)pyrophosphoryl-undecaprenol N-acetylglucosamine transferase, EC 2.4.1.227
   Undecaprenyl-diphospho-N-acetylmuramoyl-L-alanyl-gamma-D-glutamyl-L-lysyl-D-alanyl-D-alanine + UDP-N-acetyl-alpha-D-glucosamine(2-) → proton + Undecaprenyl-diphospho-N-acetylmuramoyl-(N-acetylglucosamine)-L-alanyl-gamma-D-glutamyl-L-lysyl-D-alanyl-D-alanine + UDP  (cytosol)
   Genes: SPAR77_RS06545

8. glutamine synthetase (uaaGgla), EC 6.3.1.2
   ATP + Ammonium + Undecaprenyl-diphospho-N-acetylmuramoyl-(N-acetylglucosamine)-L-alanyl-gamma-D-glutamyl-L-lysyl-D-alanyl-D-alanine → ADP + proton + hydrogenphosphate + Undecaprenyl-diphospho-N-acetylmuramoyl-(N-acetylglucosamine)-L-alanyl-D-isoglutaminyl-L-lysyl-D-alanyl-D-alanine  (cytosol)
   Genes: SPAR77_RS05730

9. phospho-N-acetylmuramoyl-pentapeptide-transferase (meso-2,6-diaminopimelate), EC 2.7.8.13
   Undecaprenyl phosphate + UDP-N-acetylmuramoyl-L-alanyl-D-glutamyl-meso-2,6-diaminopimeloyl-D-alanyl-D-alanine → Undecaprenyl-diphospho-N-acetylmuramoyl-L-alanyl-D-glutamyl-meso-2,6-diaminopimeloyl-D-alanyl-D-alanine + UMP  (cytosol)
   Genes: SPAR77_RS04900

10. UDP-N-acetylglucosamine-N-acetylmuramyl-(pentapeptide)pyrophosphoryl-undecaprenol N-acetylglucosamine transferase, EC 2.4.1.227
   UDP-N-acetyl-alpha-D-glucosamine(2-) + Undecaprenyl-diphospho-N-acetylmuramoyl-L-alanyl-D-glutamyl-meso-2,6-diaminopimeloyl-D-alanyl-D-alanine → proton + Undecaprenyl-diphospho-N-acetylmuramoyl-(N-acetylglucosamine)-L-ala-D-glu-meso-2,6-diaminopimeloyl-D-ala-D-ala + UDP  (cytosol)
   Genes: SPAR77_RS06545

11. glutamine synthetase (uaagmda), EC 6.3.1.2
   ATP + Ammonium + Undecaprenyl-diphospho-N-acetylmuramoyl-(N-acetylglucosamine)-L-ala-D-glu-meso-2,6-diaminopimeloyl-D-ala-D-ala → ADP + proton + hydrogenphosphate + Undecaprenyl-diphospho-N-acetylmuramoyl-(N-acetylglucosamine)-L-alanyl-D-glutaminyl-meso-2,6-diaminopimeloyl-D-alanyl-D-alanine  (cytosol)
   Genes: SPAR77_RS05730

12. Peptidoglycan subunit synthesis
   Peptidoglycan polymer (n-1 subunits) + proton + Undecaprenyl-diphospho-N-acetylmuramoyl-(N-acetylglucosamine)-L-ala-D-glu-meso-2,6-diaminopimeloyl-D-ala-D-ala → Peptidoglycan polymer (n subunits) + Carbon dioxide + Undecaprenyl diphosphate  (cytosol)
   Genes: SPAR77_RS12840 or SPAR77_RS05160 or SPAR77_RS13365

13. undecaprenyl-diphosphatase, EC 3.6.1.27
   Water + Undecaprenyl diphosphate → proton + hydrogenphosphate + Undecaprenyl phosphate  (cytosol)

14. Teichoic acid glucose substituted export
   Peptidoglycan polymer (n-1 subunits) + Prenol-45n teichoic acid-glucose substituted ⇌ glycerol teichoic acid (n=45), linked, glucose substituted + Undecaprenyl phosphate  (cytosol)

15. Teichoic acid unsubstituted export
   Peptidoglycan polymer (n-1 subunits) + Prenol-45n teichoic acid ⇌ glycerol teichoic acid (n=45), linked, unsubstituted + Undecaprenyl phosphate  (cytosol)

16. Polyglycerol-phosphate alpha-glucosyltransferase
   Prenol-45n teichoic acid + 45 UDPglucose ⇌ 45 proton + Prenol-45n teichoic acid-glucose substituted + 45 UDP  (cytosol)

17. glucosamine-1-phosphate N-acetyltransferase, EC 2.3.1.157
   Acetyl-CoA + D-Glucosamine 1-phosphate → N-Acetyl-D-glucosamine 1-phosphate + Coenzyme A + proton  (cytosol)
   Genes: 760818.3.972_5_4.peg

18. glutamine synthetase (uaaAgld), EC 6.3.1.2
   ATP + Ammonium + Undecaprenyl-diphospho-N-acetylmuramoyl-(N-acetylglucosamine)-L-alanyl-D-glutamyl-L-lysyl-D-alanyl-D-alanine → ADP + proton + hydrogenphosphate + Undecaprenyl-diphospho-N-acetylmuramoyl-(N-acetylglucosamine)-L-alanyl-D-glutaminyl-L-lysyl-D-alanyl-D-alanine  (cytosol)
   Genes: SPAR77_RS05730

19. Hexadecanoyl(palmitoyl)-glycerol-3-phosphate O-acyltransferase
   Glycerol 3-phosphate + fa6coa,Iso-C16:0 CoA Isohexadecanoyl-CoA ⇌ 1-hexadecanoyl-sn-glycerol 3-phosphate + Coenzyme A  (cytosol)
   Genes: SPAR77_RS03560 and SPAR77_RS07300

20. isoheptadecanoyl-UDP-glucosyltransferase (monoglucosyl)
   1,2-Diisoheptadecanoyl-sn-glycerol + UDPglucose ⇌ proton + Monoglucosyl-1,2 diisoheptadecanoylglycerol + UDP  (cytosol)

21. isoheptadecanoyl-UDP-glucosyltransferase (diglucosyl)
   Monoglucosyl-1,2 diisoheptadecanoylglycerol + UDPglucose ⇌ Diglucosyl-1,2 diisoheptadecanoylglycerol + proton + UDP  (cytosol)

22. isoheptadecanoyl-lipoteichoic acid synthesis (n=24), linked, unsubstituted, EC 2.7.8.12
   24 CDPglycerol + Diglucosyl-1,2 diisoheptadecanoylglycerol ⇌ 24 CMP + 24 proton + Isoheptadecanoyllipoteichoic acid (n=24), linked, unsubstituted  (cytosol)

23. Isoheptadecanoyl-lipoteichoic acid synthesis n=24 linked glucose substituted
   Isoheptadecanoyllipoteichoic acid (n=24), linked, unsubstituted + 24 UDPglucose ⇌ 24 proton + Isoheptadecanoyllipoteichoic acid (n=24), linked, glucose substituted + 24 UDP  (cytosol)

24. Isoheptadecanoyl-lipoteichoic acid synthesis n=24 unlinked D-alanine substituted
   24 D-alanine + 24 ATP + Isoheptadecanoyllipoteichoic acid (n=24), linked, unsubstituted → 24 AMP + 24 Water + Isoheptadecanoyllipoteichoic acid (n=24), linked, D-alanine substituted + 24 Diphosphate  (cytosol)
   Genes: SPAR77_RS13740

25. isoheptadecanoyl-lipoteichoic acid synthesis (n=24), linked, N-acetylglucosamine substituted, EC 2.7.8.-
   Isoheptadecanoyllipoteichoic acid (n=24), linked, unsubstituted + 24 UDP-N-acetyl-alpha-D-glucosamine(2-) ⇌ 24 proton + Isoheptadecanoyllipoteichoic acid (n=24), linked, N-acetyl-D-glucosamine + 24 UDP  (cytosol)

26. phosphoglucosamine mutase, EC 5.4.2.10
   D-Glucosamine 1-phosphate ⇌ D-Glucosamine 6-phosphate  (cytosol)
   Genes: 760818.3.1508_3.peg

27. Stearoyl-glycerol-3-phosphate O-acyltransferase
   Glycerol 3-phosphate + Stearoyl-CoA (n-C18:0CoA) → 1-octadecanoyl-sn-glycerol 3-phosphate + Coenzyme A  (cytosol)
   Genes: SPAR77_RS07300 and SPAR77_RS03560

28. Stearoyl-UDP-glucosyltransferase monoglucosyl
   1,2-Diacyl-sn-glycerol (dioctadecanoyl, n-C18:0) + UDPglucose → proton + Monoglucosyl-1,2 distearoylglycerol + UDP  (cytosol)

29. Stearoyl-UDP-glucosyltransferase diglucosyl
   Monoglucosyl-1,2 distearoylglycerol + UDPglucose → Diglucosyl-1,2 distearoylglycerol + proton + UDP  (cytosol)

30. stearoyl-lipoteichoic acid synthesis (n=24), linked, unsubstituted, EC 2.7.8.12
   24 CDPglycerol + Diglucosyl-1,2 distearoylglycerol ⇌ 24 CMP + 24 proton + Stearoyllipoteichoic acid (n=24), linked, unsubstituted  (cytosol)

31. Stearoyl-lipoteichoic acsd synthesis n=24 linked glucose substituted
   Stearoyllipoteichoic acid (n=24), linked, unsubstituted + 24 UDPglucose ⇌ 24 proton + Stearoyllipoteichoic acid (n=24), linked, glucose substituted + 24 UDP  (cytosol)

32. Stearoyl-lipoteichoic acid synthesis n=24 unlinked D-alanine substituted
   24 D-alanine + 24 ATP + Stearoyllipoteichoic acid (n=24), linked, unsubstituted → 24 AMP + 24 Water + 24 Diphosphate + Stearoyllipoteichoic acid (n=24), linked, D-alanine substituted  (cytosol)
   Genes: SPAR77_RS13740

33. stearoyl-lipoteichoic acid synthesis (n=24), linked, N-acetylglucosamine substituted, EC 2.7.8.-
   Stearoyllipoteichoic acid (n=24), linked, unsubstituted + 24 UDP-N-acetyl-alpha-D-glucosamine(2-) ⇌ 24 proton + Stearoyllipoteichoic acid (n=24), linked, N-acetyl-D-glucosamine + 24 UDP  (cytosol)

34. Tetradecanoyl-CoA(myristoyl)-glycerol-3-phosphate O-acyltransferase
   Glycerol 3-phosphate + Tetradecanoyl-CoA (n-C14:0CoA) ⇌ 1-tetradecanoyl-sn-glycerol 3-phosphate + Coenzyme A  (cytosol)
   Genes: SPAR77_RS03560 and SPAR77_RS07300

35. DTDP-4-Dehydrorhamnose 3, 5-Epimerase, EC 5.1.3.13
   dTDP-4-dehydro-6-deoxy-alpha-D-glucose(2-) → dTDP-4-dehydro-6-deoxy-L-mannose(2-)  (cytosol)
   Genes: SPAR77_RS05120

36. anteisoheptadecanoyl-lipoteichoic acid synthesis (n=24), linked, unsubstituted, EC 2.7.8.12
   24 CDPglycerol + Diglucosyl-1,2 dianteisoheptadecanoylglycerol ⇌ Anteisoheptadecanoyllipoteichoic acid (n=24), linked, unsubstituted + 24 CMP + 24 proton  (cytosol)

37. Anteisoheptadecanoyl-lipoteichoic acid synthesis n=24 linked glucose substituted
   Anteisoheptadecanoyllipoteichoic acid (n=24), linked, unsubstituted + 24 UDPglucose ⇌ Anteisoheptadecanoyllipoteichoic acid (n=24), linked, glucose substituted + 24 proton + 24 UDP  (cytosol)

38. Anteisoheptadecanoyl-lipoteichoic acid synthesis n=24 unlinked D-alanine substituted
   Anteisoheptadecanoyllipoteichoic acid (n=24), linked, unsubstituted + 24 D-alanine + 24 ATP → Anteisoheptadecanoyllipoteichoic acid (n=24), linked, D-alanine substituted + 24 AMP + 24 Water + 24 Diphosphate  (cytosol)
   Genes: SPAR77_RS13740

39. anteisoheptadecanoyl-lipoteichoic acid synthesis (n=24), linked, N-acetylglucosamine substituted, EC 2.7.8.-
   Anteisoheptadecanoyllipoteichoic acid (n=24), linked, unsubstituted + 24 UDP-N-acetyl-alpha-D-glucosamine(2-) ⇌ Anteisoheptadecanoyllipoteichoic acid (n=24), linked, N-acetyl-D-glucosamine + 24 proton + 24 UDP  (cytosol)

40. Myristoyl-lipoteichoic acid synthesis n=24 unlinked D-alanine substituted
   24 D-alanine + 24 ATP + Myristoyllipoteichoic acid (n=24), linked, unsubstituted → 24 AMP + 24 Water + Myristoyllipoteichoic acid (n=24), linked, D-alanine substituted + 24 Diphosphate  (cytosol)
   Genes: SPAR77_RS13740

41. Palmitoyl-lipoteichoic acid synthesis n=24 unlinked D-alanine substituted
   24 D-alanine + 24 ATP + Palmitoyllipoteichoic acid (n=24), linked, unsubstituted → 24 AMP + 24 Water + Palmitoyllipoteichoic acid (n=24), linked, D-alanine substituted + 24 Diphosphate  (cytosol)
   Genes: SPAR77_RS13740

42. Anteisopentadecanoyl-lipoteichoic acid synthesis n=24 unlinked D-alanine substituted
   Anteisopentadecanoyllipoteichoic acid (n=24), linked, unsubstituted + 24 D-alanine + 24 ATP → Anteisopentadecanoyllipoteichoic acid (n=24), linked, D-alanine substituted + 24 AMP + 24 Water + 24 Diphosphate  (cytosol)
   Genes: SPAR77_RS13740

43. Isotetradecanoyl-lipoteichoic acid synthesis n=24 unlinked D-alanine substituted
   24 D-alanine + 24 ATP + Isotetradecanoyllipoteichoic acid (n=24), linked, unsubstituted → 24 AMP + 24 Water + Isotetradecanoyllipoteichoic acid (n=24), linked, D-alanine substituted + 24 Diphosphate  (cytosol)
   Genes: SPAR77_RS13740

44. Isopentadecanoyl-lipoteichoic acid synthesis n=24 unlinked D-alanine substituted
   24 D-alanine + 24 ATP + Isopentadecanoyllipoteichoic acid (n=24), linked, unsubstituted → 24 AMP + 24 Water + Isopentadecanoyllipoteichoic acid (n=24), linked, D-alanine substituted + 24 Diphosphate  (cytosol)
   Genes: SPAR77_RS13740

45. Isohexadecanoyl-lipoteichoic acid synthesis n=24 unlinked D-alanine substituted
   24 D-alanine + 24 ATP + Isohexadecanoyllipoteichoic acid (n=24), linked, unsubstituted → 24 AMP + 24 Water + Isohexadecanoyllipoteichoic acid (n=24), linked, D-alanine substituted + 24 Diphosphate  (cytosol)
   Genes: SPAR77_RS13740

46. UDP-N-acetylenolpyruvoylglucosamine reductase, EC 1.1.1.158
   proton + Nicotinamide adenine dinucleotide phosphate - reduced + UDP-N-acetyl-3-O-(1-carboxyvinyl)-D-glucosamine → Nicotinamide adenine dinucleotide phosphate + UDP-N-acetylmuramate  (cytosol)
   Genes: SPAR77_RS09630

47. UDP-N-acetylmuramoyl-L-alanine synthetase, EC 6.3.2.8
   L-alanine + ATP + UDP-N-acetylmuramate → ADP + proton + hydrogenphosphate + UDP-N-acetylmuramoyl-L-alanine  (cytosol)
   Genes: SPAR77_RS10235

48. UDP-N-acetylmuramoyl-L-alanyl-D-glutamate synthetase, EC 6.3.2.9
   ATP + D-Glutamate + UDP-N-acetylmuramoyl-L-alanine → ADP + proton + hydrogenphosphate + UDP-N-acetylmuramoyl-L-alanyl-D-glutamate  (cytosol)
   Genes: SPAR77_RS06540

49. UDP-N-acetylmuramoyl-L-alanyl-D-glutamyl-meso-2,6-diaminopimelate synthetase, EC 6.3.2.13
   meso-2,6-Diaminoheptanedioate + ATP + UDP-N-acetylmuramoyl-L-alanyl-D-glutamate → ADP + proton + hydrogenphosphate + UDP-N-acetylmuramoyl-L-alanyl-D-gamma-glutamyl-meso-2,6-diaminopimelate  (cytosol)

50. UDP-N-acetylmuramoyl-L-alanyl-D-glutamyl-meso-2,6-diaminopimeloyl-D-alanyl-D-alanine synthetase, EC 6.3.2.15
   D-Alanyl-D-alanine + ATP + UDP-N-acetylmuramoyl-L-alanyl-D-gamma-glutamyl-meso-2,6-diaminopimelate → ADP + proton + hydrogenphosphate + UDP-N-acetylmuramoyl-L-alanyl-D-glutamyl-meso-2,6-diaminopimeloyl-D-alanyl-D-alanine  (cytosol)

51. Undecaprenyl diphosphate synthase, EC 2.5.1.31
   Farnesyl diphosphate + 8 Isopentenyl diphosphate → 8 Diphosphate + Undecaprenyl diphosphate  (cytosol)
   Genes: SPAR77_RS04605

52. URFGTT, EC 2.1.1.-
   2-Octaprenyl-6-methoxy-1,4-benzoquinone + S-Adenosyl-L-methionine → 2-Octaprenyl-3-methyl-6-methoxy-1,4-benzoquinone + S-Adenosyl-L-homocysteine + proton  (cytosol)
   Genes: 760818.3.1526_13.peg

Genes: SPAR77_RS13740, SPAR77_RS13755, SPAR77_RS13750, SPAR77_RS13745, 760818.3.972_5_4.peg, SPAR77_RS05730, SPAR77_RS03560, SPAR77_RS07300, SPAR77_RS04900, SPAR77_RS12840, SPAR77_RS05160, SPAR77_RS13365, 760818.3.1508_3.peg, SPAR77_RS05120, SPAR77_RS06545, SPAR77_RS06540, SPAR77_RS10235, SPAR77_RS09630, SPAR77_RS04605, 760818.3.1526_13.peg

Subsystem: Cell wall biosynthesis